# Microbial metabolism in diverse environments - Qipengyuania citrea (part 1 of 2)
KEGG pathway qci01120
Organism: Qipengyuania citrea (Prokaryotes > Bacteria > Alphaproteobacteria > Qipengyuania)
Derived from the reference map by orthology, which does not show that the pathway is active here.
Class: Pathway map

Pentose phosphate pathway (Pentose phosphate cycle) (module M00004, complete in this genome):
1. beta-D-Glucose 6-phosphate <=> D-Glucono-1,5-lactone 6-phosphate. beta-D-Glucose 6-phosphate + NADP+ <=> D-Glucono-1,5-lactone 6-phosphate + NADPH + H+ (R02736, EC 1.1.1.363, 1.1.1.49). Catalysed by glucose-6-phosphate 1-dehydrogenase: zwf (NCF85_01535). Alternatively: beta-D-Glucose 6-phosphate + NAD+ <=> D-Glucono-1,5-lactone 6-phosphate + NADH + H+ (R10907, EC 1.1.1.363). Catalysed by glucose-6-phosphate 1-dehydrogenase: zwf.
2. D-Glucono-1,5-lactone 6-phosphate <=> 6-Phospho-D-gluconate. D-Glucono-1,5-lactone 6-phosphate + H2O <=> 6-Phospho-D-gluconate (R02035, EC 3.1.1.31). Catalysed by 6-phosphogluconolactonase: NCF85_01195.
3. 6-Phospho-D-gluconate <=> D-Ribulose 5-phosphate. 6-Phospho-D-gluconate + NADP+ <=> D-Ribulose 5-phosphate + CO2 + NADPH + H+ (R01528, EC 1.1.1.44). Catalysed by 6-phosphogluconate dehydrogenase: gnd (NCF85_16915). Alternatively: 6-Phospho-D-gluconate + NAD+ <=> D-Ribulose 5-phosphate + CO2 + NADH + H+ (R10221, EC 1.1.1.343). Catalysed by 6-phosphogluconate dehydrogenase: gnd.
4. D-Ribulose 5-phosphate <=> D-Xylulose 5-phosphate (R01529, EC 5.1.3.1). Catalysed by ribulose-phosphate 3-epimerase: rpe (NCF85_16220).
5. From the product of step 3: D-Ribulose 5-phosphate <=> D-Ribose 5-phosphate. D-Ribose 5-phosphate <=> D-Ribulose 5-phosphate (R01056, EC 5.3.1.6). Catalysed by ribose 5-phosphate isomerase B: rpiB (NCF85_05345).
6. D-Ribose 5-phosphate + D-Xylulose 5-phosphate <=> Sedoheptulose 7-phosphate + D-Glyceraldehyde 3-phosphate. Sedoheptulose 7-phosphate + D-Glyceraldehyde 3-phosphate <=> D-Ribose 5-phosphate + D-Xylulose 5-phosphate (R01641, EC 2.2.1.1). Catalysed by transketolase: tkt (NCF85_04925).
7. Sedoheptulose 7-phosphate + D-Glyceraldehyde 3-phosphate <=> D-Erythrose 4-phosphate + D-Fructose 6-phosphate (R08575, EC 2.2.1.2). Catalysed by transaldolase: fsa (NCF85_03285).
8. D-Erythrose 4-phosphate + D-Xylulose 5-phosphate <=> D-Fructose 6-phosphate + D-Glyceraldehyde 3-phosphate. D-Fructose 6-phosphate + D-Glyceraldehyde 3-phosphate <=> D-Erythrose 4-phosphate + D-Xylulose 5-phosphate (R01067, EC 2.2.1.1). Catalysed by transketolase: tkt.
9. D-Fructose 6-phosphate <=> alpha-D-Glucose 6-phosphate. alpha-D-Glucose 6-phosphate <=> D-Fructose 6-phosphate (R13199, EC 5.3.1.9). Catalysed by glucose-6-phosphate isomerase: pgi (NCF85_03735).
10. alpha-D-Glucose 6-phosphate <=> beta-D-Glucose 6-phosphate (R02739, EC 5.3.1.9). Catalysed by glucose-6-phosphate isomerase: pgi.

Entner-Doudoroff pathway, glucose-6P => glyceraldehyde-3P + pyruvate (module M00008, complete in this genome):
1. beta-D-Glucose 6-phosphate <=> D-Glucono-1,5-lactone 6-phosphate. Reaction R02736 (zwf), as in step 1 of module M00004.
2. D-Glucono-1,5-lactone 6-phosphate <=> 6-Phospho-D-gluconate. Reaction R02035 (NCF85_01195), as in step 2 of module M00004.
3. 6-Phospho-D-gluconate <=> 2-Dehydro-3-deoxy-6-phospho-D-gluconate. 6-Phospho-D-gluconate <=> 2-Dehydro-3-deoxy-6-phospho-D-gluconate + H2O (R02036, EC 4.2.1.12). Catalysed by phosphogluconate dehydratase: edd (NCF85_01530).
4. 2-Dehydro-3-deoxy-6-phospho-D-gluconate <=> D-Glyceraldehyde 3-phosphate + Pyruvate (R05605, EC 4.1.2.14). Catalysed by 2-dehydro-3-deoxyphosphogluconate aldolase / (4S)-4-hydroxy-2-oxoglutarate aldolase: eda (NCF85_01520).

CAM (Crassulacean acid metabolism), dark (module M00168, complete in this genome):
1. Phosphoenolpyruvate + CO2 <=> Oxaloacetate. Orthophosphate + Oxaloacetate <=> H2O + Phosphoenolpyruvate + CO2 (R00345, EC 4.1.1.31). Catalysed by phosphoenolpyruvate carboxylase: NCF85_00150.
2. Oxaloacetate <=> (S)-Malate. (S)-Malate + NAD+ <=> Oxaloacetate + NADH + H+ (R00342, EC 1.1.1.37). Catalysed by malate dehydrogenase: mdh (NCF85_04170).

CAM (Crassulacean acid metabolism), light (module M00169, complete in this genome):
1. (S)-Malate <=> Pyruvate + CO2. (S)-Malate + NADP+ <=> Pyruvate + CO2 + NADPH + H+ (R00216, EC 1.1.1.40). Catalysed by malate dehydrogenase (oxaloacetate-decarboxylating)(NADP+): NCF85_13790.
2. Pyruvate <=> Phosphoenolpyruvate. ATP + Pyruvate + Orthophosphate <=> AMP + Phosphoenolpyruvate + Diphosphate (R00206, EC 2.7.9.1). Catalysed by pyruvate, orthophosphate dikinase: ppdK (NCF85_05680).

Reductive pentose phosphate cycle (Calvin cycle) (module M00165, partly present):
1. CO2 + D-Ribulose 1,5-bisphosphate <=> 3-Phospho-D-glycerate. Reaction R00024. No gene is listed for this step.
2. 3-Phospho-D-glycerate <=> 3-Phospho-D-glyceroyl phosphate. ATP + 3-Phospho-D-glycerate <=> ADP + 3-Phospho-D-glyceroyl phosphate (R01512, EC 2.7.2.3). Catalysed by phosphoglycerate kinase: NCF85_04935.
3. 3-Phospho-D-glyceroyl phosphate <=> D-Glyceraldehyde 3-phosphate. D-Glyceraldehyde 3-phosphate + Orthophosphate + NAD+ <=> 3-Phospho-D-glyceroyl phosphate + NADH + H+ (R01061, EC 1.2.1.12). Catalysed by glyceraldehyde 3-phosphate dehydrogenase (phosphorylating): gap (NCF85_04930).
4. D-Glyceraldehyde 3-phosphate <=> Glycerone phosphate (R01015, EC 5.3.1.1). Catalysed by triosephosphate isomerase (TIM): tpiA (NCF85_06510).
5. D-Glyceraldehyde 3-phosphate + Glycerone phosphate <=> D-Fructose 1,6-bisphosphate. D-Fructose 1,6-bisphosphate <=> Glycerone phosphate + D-Glyceraldehyde 3-phosphate (R01068, EC 4.1.2.13). Catalysed by fructose-bisphosphate aldolase, class I: NCF85_04950.
6. D-Fructose 1,6-bisphosphate <=> D-Fructose 6-phosphate. D-Fructose 1,6-bisphosphate + H2O <=> D-Fructose 6-phosphate + Orthophosphate (R00762, EC 3.1.3.11). Catalysed by fructose-1,6-bisphosphatase II / sedoheptulose-1,7-bisphosphatase: glpX (NCF85_14155).
7. D-Fructose 6-phosphate + D-Glyceraldehyde 3-phosphate <=> D-Erythrose 4-phosphate + D-Xylulose 5-phosphate. Reaction R01067 (tkt), as in step 8 of module M00004.
8. D-Erythrose 4-phosphate + Glycerone phosphate <=> Sedoheptulose 1,7-bisphosphate. Sedoheptulose 1,7-bisphosphate <=> Glycerone phosphate + D-Erythrose 4-phosphate (R01829, EC 4.1.2.13). Catalysed by fructose-bisphosphate aldolase, class I: NCF85_04950.
9. From the product of step 7: D-Erythrose 4-phosphate + D-Fructose 6-phosphate <=> Sedoheptulose 7-phosphate + D-Glyceraldehyde 3-phosphate. Reaction R08575 (fsa), as in step 7 of module M00004.
10. From the product of step 8: Sedoheptulose 1,7-bisphosphate <=> Sedoheptulose 7-phosphate. Sedoheptulose 1,7-bisphosphate + H2O <=> Sedoheptulose 7-phosphate + Orthophosphate (R01845, EC 3.1.3.11, 3.1.3.37). Catalysed by fructose-1,6-bisphosphatase II / sedoheptulose-1,7-bisphosphatase: glpX.
11. Sedoheptulose 7-phosphate + D-Glyceraldehyde 3-phosphate <=> D-Ribose 5-phosphate + D-Xylulose 5-phosphate. Reaction R01641 (tkt), as in step 6 of module M00004.
12. D-Ribose 5-phosphate <=> D-Ribulose 5-phosphate. Reaction R01056 (rpiB), as in step 5 of module M00004.
13. From the product of step 11: D-Xylulose 5-phosphate <=> D-Ribulose 5-phosphate. Reaction R01529 (rpe), as in step 4 of module M00004.
14. D-Ribulose 5-phosphate <=> D-Ribulose 1,5-bisphosphate. Reaction R01523. No gene is listed for this step.

Reductive citrate cycle (Arnon-Buchanan cycle) (module M00173, partly present):
1. Acetyl-CoA <=> Pyruvate. 2 Reduced ferredoxin + Acetyl-CoA + CO2 + 2 H+ <=> 2 Oxidized ferredoxin + Pyruvate + CoA (R01196, EC 1.2.7.11). Catalysed by 2-oxoglutarate/2-oxoacid ferredoxin oxidoreductase subunit alpha: NCF85_07025; 2-oxoglutarate/2-oxoacid ferredoxin oxidoreductase subunit beta: NCF85_07020.
2. Pyruvate <=> Phosphoenolpyruvate. Reaction R00206 (ppdK), as in step 2 of module M00169.
3. Phosphoenolpyruvate <=> Oxaloacetate. Reaction R00345 (NCF85_00150), as in step 1 of module M00168.
4. Oxaloacetate <=> (S)-Malate. Reaction R00342 (mdh), as in step 2 of module M00168.
5. (S)-Malate <=> Fumarate. (S)-Malate <=> Fumarate + H2O (R01082, EC 4.2.1.2). Catalysed by fumarate hydratase, class I: NCF85_14845; fumarate hydratase, class II: fumC (NCF85_12050).
6. Fumarate <=> Succinate. Quinone + Succinate <=> Hydroquinone + Fumarate (R02164, EC 1.3.5.1). Catalysed by succinate dehydrogenase flavoprotein subunit: sdhA (NCF85_07100); succinate dehydrogenase iron-sulfur subunit: NCF85_06780; succinate dehydrogenase cytochrome b subunit: sdhC (NCF85_07110); succinate dehydrogenase membrane anchor subunit: sdhD (NCF85_07105).
7. Succinate <=> Succinyl-CoA. ATP + Succinate + CoA <=> ADP + Orthophosphate + Succinyl-CoA (R00405, EC 6.2.1.5). Catalysed by succinyl-CoA synthetase alpha subunit: sucD (NCF85_04165); succinyl-CoA synthetase beta subunit: sucC (NCF85_14370).
8. Succinyl-CoA <=> 2-Oxoglutarate. 2 Reduced ferredoxin + Succinyl-CoA + CO2 + 2 H+ <=> 2 Oxidized ferredoxin + 2-Oxoglutarate + CoA (R01197, EC 1.2.7.11, 1.2.7.3). Catalysed by 2-oxoglutarate/2-oxoacid ferredoxin oxidoreductase subunit alpha: NCF85_07025; 2-oxoglutarate/2-oxoacid ferredoxin oxidoreductase subunit beta: NCF85_07020.
9. 2-Oxoglutarate <=> Isocitrate. Isocitrate + NADP+ <=> 2-Oxoglutarate + CO2 + NADPH + H+ (R00267, EC 1.1.1.42). Catalysed by isocitrate dehydrogenase: NCF85_04430.
10. Isocitrate <=> cis-Aconitate. Isocitrate <=> cis-Aconitate + H2O (R01900, EC 4.2.1.3). Catalysed by aconitate hydratase A / 2-methylisocitrate dehydratase: acnA (NCF85_11425).
11. cis-Aconitate <=> Citrate. Citrate <=> cis-Aconitate + H2O (R01325, EC 4.2.1.3). Catalysed by aconitate hydratase A / 2-methylisocitrate dehydratase: acnA.
12. Citrate <=> (3S)-Citryl-CoA. Reaction R01322. No gene is listed for this step.
13. (3S)-Citryl-CoA <=> Oxaloacetate + Acetyl-CoA. Reaction R00354. No gene is listed for this step.

Assimilatory sulfate reduction, sulfate => H2S (module M00176, partly present):
1. Sulfate <=> Adenylyl sulfate. ATP + Sulfate <=> Diphosphate + Adenylyl sulfate (R00529, EC 2.7.7.4). Catalysed by bifunctional enzyme CysN/CysC: cysN (NCF85_12100); sulfate adenylyltransferase subunit 2: cysD (NCF85_12095).
2. Adenylyl sulfate <=> 3'-Phosphoadenylyl sulfate. ATP + Adenylyl sulfate <=> ADP + 3'-Phosphoadenylyl sulfate (R00509, EC 2.7.1.25). Catalysed by bifunctional enzyme CysN/CysC: cysN.
3. 3'-Phosphoadenylyl sulfate <=> Sulfite. Thioredoxin + 3'-Phosphoadenylyl sulfate <=> Thioredoxin disulfide + Sulfite + Adenosine 3',5'-bisphosphate (R02021, EC 1.8.4.8). Catalysed by phosphoadenosine phosphosulfate reductase: NCF85_09905.
4. Sulfite <=> Hydrogen sulfide. Hydrogen sulfide + 3 NADP+ + 3 H2O <=> Sulfite + 3 NADPH + 3 H+ (R00858, EC 1.8.1.2). Catalysed by sulfite reductase (NADPH) hemoprotein beta-component: NCF85_09915.

Dimethylsulfoniopropionate (DMSP) degradation, demethylation pathway, DMSP => methanethiol (module M00990, partly present):
1. S,S-Dimethyl-beta-propiothetin <=> 3-(Methylthio)propanoate. Reaction R10333. No gene is listed for this step.
2. 3-(Methylthio)propanoate <=> 3-(Methylthio)propanoyl-CoA. ATP + 3-(Methylthio)propanoate + CoA <=> AMP + Diphosphate + 3-(Methylthio)propanoyl-CoA (R10820, EC 6.2.1.44). Catalysed by 3-(methylthio)propionyl---CoA ligase: NCF85_04770.
3. 3-(Methylthio)propanoyl-CoA <=> 3-(Methylthio)acryloyl-CoA. 3-(Methylthio)propanoyl-CoA + Acceptor <=> 3-(Methylthio)acryloyl-CoA + Reduced acceptor (R11130, EC 1.3.99.41). Catalysed by 3-(methylsulfanyl)propanoyl-CoA dehydrogenase: NCF85_05705, NCF85_14655.
4. 3-(Methylthio)acryloyl-CoA <=> Methanethiol + Acetaldehyde. Reaction R10936. No gene is listed for this step.

Further reactions:
- Acetyl-CoA <=> Malonyl-CoA. ATP + Acetyl-CoA + HCO3- <=> ADP + Orthophosphate + Malonyl-CoA (R00742, EC 6.4.1.2). Catalysed by acetyl-CoA carboxylase, biotin carboxylase subunit: accC (NCF85_09070); acetyl-CoA carboxylase carboxyl transferase subunit alpha: NCF85_04605; acetyl-CoA carboxylase carboxyl transferase subunit beta: accD (NCF85_07575); acetyl-CoA carboxylase biotin carboxyl carrier protein: accB (NCF85_09065).
- 3-Hydroxypropionyl-CoA <=> Propenoyl-CoA. 3-Hydroxypropionyl-CoA <=> Propenoyl-CoA + H2O (R03045, EC 4.2.1.17). Catalysed by enoyl-CoA hydratase: NCF85_01085.
- Propanoyl-CoA <=> (S)-Methylmalonyl-CoA. ATP + Propanoyl-CoA + HCO3- <=> ADP + Orthophosphate + (S)-Methylmalonyl-CoA (R01859, EC 6.4.1.3). Catalysed by propionyl-CoA carboxylase alpha subunit: NCF85_04570; propionyl-CoA carboxylase beta subunit: NCF85_04535.
- (S)-Methylmalonyl-CoA <=> (R)-Methylmalonyl-CoA. (R)-Methylmalonyl-CoA <=> (S)-Methylmalonyl-CoA (R02765, EC 5.1.99.1). Catalysed by methylmalonyl-CoA/ethylmalonyl-CoA epimerase: mce (NCF85_04540).
- (R)-Methylmalonyl-CoA <=> Succinyl-CoA (R00833, EC 5.4.99.2). Catalysed by methylmalonyl-CoA mutase: scpA (NCF85_04555).
- 2-Methylfumaryl-CoA <=> 3-Methylfumaryl-CoA (R09283, EC 5.4.1.3). Catalysed by 2-methylfumaryl-CoA isomerase: NCF85_15360.
- 3-Methylfumaryl-CoA <=> (3S)-Citramalyl-CoA. 3-Methylfumaryl-CoA + H2O <=> (3S)-Citramalyl-CoA (R09282, EC 4.2.1.153). Catalysed by 3-methylfumaryl-CoA hydratase: NCF85_15350.
- Crotonoyl-CoA <=> (S)-3-Hydroxybutanoyl-CoA. (S)-3-Hydroxybutanoyl-CoA <=> Crotonoyl-CoA + H2O (R03026, EC 4.2.1.17). Catalysed by enoyl-CoA hydratase: NCF85_01085.
- (S)-3-Hydroxybutanoyl-CoA <=> Acetoacetyl-CoA. (S)-3-Hydroxybutanoyl-CoA + NAD+ <=> Acetoacetyl-CoA + NADH + H+ (R01975, EC 1.1.1.35). Catalysed by 3-hydroxyacyl-CoA dehydrogenase: NCF85_10600.
- Acetoacetyl-CoA <=> Acetyl-CoA. 2 Acetyl-CoA <=> CoA + Acetoacetyl-CoA (R00238, EC 2.3.1.16, 2.3.1.9). Catalysed by acetyl-CoA C-acetyltransferase: NCF85_02115, NCF85_04485, NCF85_06705, NCF85_09855, NCF85_10305, NCF85_15355, NCF85_16570.
- Acetoacetyl-CoA <=> (R)-3-Hydroxybutanoyl-CoA. (R)-3-Hydroxybutanoyl-CoA + NADP+ <=> Acetoacetyl-CoA + NADPH + H+ (R01977, EC 1.1.1.36). Catalysed by acetoacetyl-CoA reductase: phbB (NCF85_16475).
- (2S)-Ethylmalonyl-CoA <=> (2R)-Ethylmalonyl-CoA (R09979, EC 5.1.99.1). Catalysed by methylmalonyl-CoA/ethylmalonyl-CoA epimerase: mce.
- Oxaloacetate + Acetyl-CoA <=> Citrate. Citrate + CoA <=> Acetyl-CoA + H2O + Oxaloacetate (R00351, EC 2.3.3.1). Catalysed by citrate synthase: NCF85_06565.
- Isocitrate <=> Oxalosuccinate. Isocitrate + NADP+ <=> Oxalosuccinate + NADPH + H+ (R01899, EC 1.1.1.42). Catalysed by isocitrate dehydrogenase: NCF85_04430.
- Oxalosuccinate <=> 2-Oxoglutarate. Oxalosuccinate <=> 2-Oxoglutarate + CO2 (R00268, EC 1.1.1.42). Catalysed by isocitrate dehydrogenase: NCF85_04430.
- 2-Oxoglutarate <=> L-Glutamate. L-Glutamate + NADP+ + H2O <=> 2-Oxoglutarate + Ammonia + NADPH + H+ (R00248, EC 1.4.1.13, 1.4.1.4). Catalysed by glutamate dehydrogenase (NADP+): gdhA (NCF85_04080); glutamate synthase (NADPH) large chain: gltB (NCF85_16540); glutamate synthase (NADPH) small chain: NCF85_16535.
- 5-Oxopentanoate <=> Glutarate. 5-Oxopentanoate + NAD+ + H2O <=> Glutarate + NADH + H+ (R02401, EC 1.2.1.20). Catalysed by succinate-semialdehyde dehydrogenase / glutarate-semialdehyde dehydrogenase: NCF85_09130, NCF85_16620.
- Glutaryl-CoA <=> Crotonoyl-CoA. Glutaryl-CoA + Electron-transferring flavoprotein <=> Crotonoyl-CoA + Reduced electron-transferring flavoprotein + CO2 (R02488, EC 1.3.8.6). Catalysed by glutaryl-CoA dehydrogenase: NCF85_09810.
- Glycine <=> L-Serine. 5,10-Methylenetetrahydrofolate + Glycine + H2O <=> Tetrahydrofolate + L-Serine (R00945, EC 2.1.2.1). Catalysed by glycine hydroxymethyltransferase: NCF85_05340.
- Hydroxypyruvate <=> D-Glycerate. D-Glycerate + NAD+ <=> Hydroxypyruvate + NADH + H+ (R01388, EC 1.1.1.26). Catalysed by glyoxylate reductase: NCF85_06725.
- 2-Phospho-D-glycerate <=> Phosphoenolpyruvate. 2-Phospho-D-glycerate <=> Phosphoenolpyruvate + H2O (R00658, EC 4.2.1.11). Catalysed by enolase 1/2/3: eno (NCF85_05425).
- trans-Cinnamate <=> cis-3-(3-Carboxyethenyl)-3,5-cyclohexadiene-1,2-diol. trans-Cinnamate + Oxygen + NADH + H+ <=> cis-3-(3-Carboxyethenyl)-3,5-cyclohexadiene-1,2-diol + NAD+ (R06783, EC 1.14.12.19). Catalysed by 3-phenylpropionate/trans-cinnamate dioxygenase ferredoxin reductase component: NCF85_16330.
- 2-(1,2-Epoxy-1,2-dihydrophenyl)acetyl-CoA <=> 2-Oxepin-2(3H)-ylideneacetyl-CoA (R09837, EC 5.3.3.18). Catalysed by 2-(1,2-epoxy-1,2-dihydrophenyl)acetyl-CoA isomerase: NCF85_04550.
- 3-Oxo-5,6-dehydrosuberyl-CoA <=> 5-Carboxy-2-pentenoyl-CoA. 3-Oxo-5,6-dehydrosuberyl-CoA + CoA <=> 5-Carboxy-2-pentenoyl-CoA + Acetyl-CoA (R09839, EC 2.3.1.223). Catalysed by 2-(1,2-epoxy-1,2-dihydrophenyl)acetyl-CoA isomerase: NCF85_04550.
- 5-Carboxy-2-pentenoyl-CoA <=> (3S)-3-Hydroxyadipyl-CoA. 5-Carboxy-2-pentenoyl-CoA + H2O <=> (3S)-3-Hydroxyadipyl-CoA (R06942, EC 4.2.1.17). Catalysed by enoyl-CoA hydratase: NCF85_01085.
- (3S)-3-Hydroxyadipyl-CoA <=> 3-Oxoadipyl-CoA. (3S)-3-Hydroxyadipyl-CoA + NAD+ <=> 3-Oxoadipyl-CoA + NADH + H+ (R06941, EC 1.1.1.157). Catalysed by 3-hydroxybutyryl-CoA dehydrogenase: NCF85_13815.
- 3-Oxoadipyl-CoA <=> Succinyl-CoA. Succinyl-CoA + Acetyl-CoA <=> CoA + 3-Oxoadipyl-CoA (R00829, EC 2.3.1.16). Catalysed by acetyl-CoA acyltransferase: NCF85_02115, NCF85_10305, NCF85_16570.
- Acetate <=> Acetyl-CoA. ATP + Acetate + CoA <=> AMP + Diphosphate + Acetyl-CoA (R00235, EC 6.2.1.1). Catalysed by acetyl-CoA synthetase: acs (NCF85_04855).
- 10-Formyltetrahydrofolate <=> 5,10-Methenyltetrahydrofolate. 5,10-Methenyltetrahydrofolate + H2O <=> 10-Formyltetrahydrofolate + H+ (R01655, EC 3.5.4.9). Catalysed by methylenetetrahydrofolate dehydrogenase (NADP+) / methenyltetrahydrofolate cyclohydrolase: folD (NCF85_16070).
- 5,10-Methenyltetrahydrofolate <=> 5,10-Methylenetetrahydrofolate. 5,10-Methylenetetrahydrofolate + NADP+ <=> 5,10-Methenyltetrahydrofolate + NADPH (R01220, EC 1.5.1.5). Catalysed by methylenetetrahydrofolate dehydrogenase (NADP+) / methenyltetrahydrofolate cyclohydrolase: folD.
- 5,10-Methylenetetrahydrofolate <=> 5-Methyltetrahydrofolate. 5-Methyltetrahydrofolate + NAD+ <=> 5,10-Methylenetetrahydrofolate + NADH + H+ (R07168, EC 1.5.1.54). Catalysed by methylenetetrahydrofolate reductase (NADH): metF (NCF85_01025).
- (2R)-3-Sulfolactate <=> 3-Sulfopyruvate. (2R)-3-Sulfolactate + NAD+ <=> 3-Sulfopyruvate + NADH + H+ (R07136, EC 1.1.1.37). Catalysed by malate dehydrogenase: mdh.
- D-Galactonate <=> 2-Dehydro-3-deoxy-D-galactonate. D-Galactonate <=> 2-Dehydro-3-deoxy-D-galactonate + H2O (R03033, EC 4.2.1.6). Catalysed by galactonate dehydratase: dgoD (NCF85_08015).
- L-Aspartate <=> 4-Phospho-L-aspartate. ATP + L-Aspartate <=> ADP + 4-Phospho-L-aspartate (R00480, EC 2.7.2.4). Catalysed by aspartate kinase: NCF85_12460.
- 4-Phospho-L-aspartate <=> L-Aspartate 4-semialdehyde. L-Aspartate 4-semialdehyde + Orthophosphate + NADP+ <=> 4-Phospho-L-aspartate + NADPH + H+ (R02291, EC 1.2.1.11). Catalysed by aspartate-semialdehyde dehydrogenase: NCF85_07415.
- 3-Oxopropanoate <=> Acetyl-CoA. 3-Oxopropanoate + CoA + NAD+ <=> Acetyl-CoA + CO2 + NADH + H+ (R00705, EC 1.2.1.18, 1.2.1.27). Catalysed by malonate-semialdehyde dehydrogenase (acetylating) / methylmalonate-semialdehyde dehydrogenase: NCF85_01125.
- 3-Oxopropanoate <=> Acetyl-CoA. 3-Oxopropanoate + CoA + NADP+ <=> Acetyl-CoA + CO2 + NADPH + H+ (R00706, EC 1.2.1.18). Catalysed by malonate-semialdehyde dehydrogenase (acetylating) / methylmalonate-semialdehyde dehydrogenase: NCF85_01125.
- Oxaloacetate <=> Phosphoenolpyruvate. ATP + Oxaloacetate <=> ADP + Phosphoenolpyruvate + CO2 (R00341, EC 4.1.1.49). Catalysed by phosphoenolpyruvate carboxykinase (ATP): NCF85_02650.
- Thiosulfate <=> Tetrathionate. 2 Thiosulfate + 2 Ferricytochrome c <=> Tetrathionate + 2 Ferrocytochrome c (R00029, EC 1.8.2.2). Catalysed by thiosulfate dehydrogenase: NCF85_13375.
- Thiosulfate <=> Sulfate. Thiosulfate + 5 H2O + 8 Ferricytochrome c <=> 2 Sulfate + 8 Ferrocytochrome c + 10 H+ (R10151). Catalysed by S-sulfosulfanyl-L-cysteine sulfohydrolase: NCF85_13365.
- (Z)-But-2-ene-1,2,3-tricarboxylate <=> (2S,3R)-3-Hydroxybutane-1,2,3-tricarboxylate. (2S,3R)-3-Hydroxybutane-1,2,3-tricarboxylate <=> (Z)-But-2-ene-1,2,3-tricarboxylate + H2O (R04425, EC 4.2.1.99). Catalysed by aconitate hydratase A / 2-methylisocitrate dehydratase: acnA.
- Acetaldehyde <=> Acetate. Acetaldehyde + NAD+ + H2O <=> Acetate + NADH + H+ (R00710, EC 1.2.1.3). Catalysed by aldehyde dehydrogenase (NAD+): NCF85_11170.
- Glycolate <=> Glyoxylate. Glycolate + NAD+ <=> Glyoxylate + NADH + H+ (R00717, EC 1.1.1.26). Catalysed by glyoxylate reductase: NCF85_06725.
- Fumarate + Acetoacetate <=> 4-Fumarylacetoacetate. Acetoacetate + Fumarate <=> 4-Fumarylacetoacetate + H2O (R01364, EC 3.7.1.2). Catalysed by fumarylacetoacetate (FAA) hydrolase: NCF85_09820.
- (S)-Malate <=> Glyoxylate. (S)-Malate + CoA <=> Acetyl-CoA + H2O + Glyoxylate (R00472, EC 2.3.3.9). Catalysed by malate synthase: NCF85_09555.
- Pyruvate <=> Phosphoenolpyruvate. ATP + Pyruvate <=> ADP + Phosphoenolpyruvate (R00200, EC 2.7.1.40). Catalysed by pyruvate kinase: pyk (NCF85_12515).
- Pyruvate <=> Acetyl-CoA. Pyruvate + CoA + NAD+ <=> Acetyl-CoA + CO2 + NADH + H+ (R00209, EC 1.2.1.104). Catalysed by pyruvate dehydrogenase E1 component subunit alpha: pdhA (NCF85_06440); pyruvate dehydrogenase E1 component subunit beta: NCF85_06435; dihydrolipoyl dehydrogenase: lpdA (NCF85_04150), lpdA (NCF85_06165); pyruvate dehydrogenase E2 component (dihydrolipoyllysine-residue acetyltransferase): NCF85_06180.
- Succinate semialdehyde <=> Succinate. Succinate semialdehyde + NAD+ + H2O <=> Succinate + NADH + H+ (R00713, EC 1.2.1.16). Catalysed by succinate-semialdehyde dehydrogenase / glutarate-semialdehyde dehydrogenase: NCF85_09130, NCF85_16620.
- Succinate semialdehyde <=> Succinate. Succinate semialdehyde + NADP+ + H2O <=> Succinate + NADPH + H+ (R00714, EC 1.2.1.16, 1.2.1.79). Catalysed by succinate-semialdehyde dehydrogenase / glutarate-semialdehyde dehydrogenase: NCF85_09130, NCF85_16620.
- (S)-3-Hydroxybutanoyl-CoA <=> Acetoacetyl-CoA. (S)-3-Hydroxybutanoyl-CoA + NADP+ <=> Acetoacetyl-CoA + NADPH + H+ (R01976, EC 1.1.1.157). Catalysed by 3-hydroxybutyryl-CoA dehydrogenase: NCF85_13815.
